Lactobacillus acidophilus 30SC (Tjmoutinho/Lactobacillus): Ubiquinone and other terpenoid-quinone biosynthesis
Organism: Lactobacillus acidophilus 30SC
7 reactions and 1 gene.
The model file names no subsystems; reactions are grouped by the subsystem or pathway that their identifiers have in BiGG, VMH, KEGG or MetaCyc, so a group may be only a fragment of its pathway.

- 2-Oxoglutarate + L-Tyrosine <-> L-Glutamate + p-hydroxyphenylpyruvate in the cytosol. L-Tyrosine:2-oxoglutarate aminotransferase (EC 2.6.1.1, 2.6.1.5, 2.6.1.57), encoded by 891391_._3_._peg_._736.
- S-Adenosyl-L-methionine + 2-Octaprenyl-6-methoxy-1,4-benzoquinone -> S-Adenosyl-homocysteine + H+ + 2-Octaprenyl-3-methyl-6-methoxy-1,4-benzoquinone in the cytosol. rxn03397_c (EC 2.1.1.201), no gene assigned.
- NADPH + O2 + H+ + 2-Octaprenyl-3-methyl-6-methoxy-1,4-benzoquinone -> H2O + NADP + 2-Octaprenyl-3-methyl-5-hydroxy-6-methoxy-1,4-benzoquinone in the cytosol. 2-Octaprenyl-3-methyl-6-methoxy-1,4-benzoquinone ,NADPH2:oxygen oxidoreductase (EC 1.14.13.-), no gene assigned.
- S-Adenosyl-L-methionine + 2-Octaprenyl-3-methyl-5-hydroxy-6-methoxy-1,4-benzoquinone -> S-Adenosyl-homocysteine + H+ + Ubiquinone-8 in the cytosol. 3-demethylubiquinone-9 3-o-methyltransferase (EC 2.1.1.64), no gene assigned.
- 4-Hydroxybenzoate + Farnesylfarnesylgeraniol -> PPi + H+ + 3-Octaprenyl-4-hydroxybenzoate in the cytosol. all-trans-octaprenyl-diphosphate:4-hydroxybenzoate 3-octaprenyltransferase (EC 2.5.1.-, 2.5.1.39), no gene assigned.
- H+ + 3-Octaprenyl-4-hydroxybenzoate -> CO2 + 2-Octaprenylphenol in the cytosol. 3-octaprenyl-4-hydroxybenzoate carboxy-lyase (EC 4.1.1.-), no gene assigned.
- S-Adenosyl-L-methionine + 2-Octaprenyl-6-hydroxyphenol -> S-Adenosyl-homocysteine + H+ + 2-Octaprenyl-6-methoxyphenol in the cytosol. S-adenosyl-L-methionine:3-(all-trans-octaprenyl)benzene-1,2-diol 2-O-methyltransferase (EC 2.1.1.222), no gene assigned.